One subsystem of AGORA2 Shigella flexneri 1485 80, a genome-scale metabolic model of Shigella flexneri 1485 80, version 2.01: 3 reactions and 3 genes.

- 2,3-Dihydroxybenzoate + ATP + H+ → (2,3-Dihydroxybenzoyl)adenylate + Diphosphate in the cytosol. 2,3-dihydroxybenzoate adenylate synthase (EC 2.7.7.58), encoded by SF148580_RS03980. MetaNetX MNXR1543.
- NADP+ + Protein dithiol ⇌ H+ + NADPH + Protein disulfide in the cytosol. NADPH protein-disulfide oxidoreductase, encoded by SF148580_RS25595. MetaNetX MNXR7442.
- H2O + Peptide-L-methionine + Oxidized thioredoxin ⇌ Peptide-L-methionine (R)-S-oxide + Reduced thioredoxin in the cytosol. Peptide-methionine thioredoxin-disulfide S-oxidoreductase, encoded by SF148580_RS08735. MetaNetX MNXR85179.

Subsystem: Others